Cholesterol metabolism in Rhodococcus equi NBRC 101255
Subsystem of AGORA2 Rhodococcus equi NBRC 101255, a genome-scale metabolic model of Rhodococcus equi NBRC 101255, version 2.01. It holds 3 reactions and 3 genes.

1. Dimethylallyltranstransferase (DMATT), EC 2.5.1.1
   Dimethylallyl diphosphate + Isopentenyl diphosphate => Geranyl diphosphate + Diphosphate  (cytosol)
   Genes: unknown genes and g.208134.CDS.3532 and unknown gene

2. Geranyltranstransferase (GRTT), EC 2.5.1.10
   Geranyl diphosphate + Isopentenyl diphosphate => Farnesyl diphosphate + Diphosphate  (cytosol)
   Genes: g.208134.CDS.3532 and unknown genes

3. Farnesyltranstransferase (FRTT), EC 2.5.1.29
   Farnesyl diphosphate + Isopentenyl diphosphate => 2-trans,6-trans,10-trans-geranylgeranyl diphosphate(3-) + Diphosphate  (cytosol)
   Genes: g.208134.CDS.1308 or g.208134.CDS.2562